Cardiolipin Biosynthesis CL(16:0/20:3(11Z,14Z,17Z)/18:1(9Z)/18:2(9Z,12Z)) (SMP0207244)

Organism: Homo sapiens
Category: Metabolite Pathway / Metabolic

Summary
Cardiolipin (CL) is an important component of the inner mitochondrial membrane where it constitutes about 20% of the total lipid composition. It is essential for the optimal function of numerous enzymes that are involved in mitochondrial energy metabolism (Wikipedia). Cardiolipin biosynthesis occurs mainly in the mitochondria, but there also exists an alternative synthesis route for CDP-diacylglycerol that takes place in the endoplasmic reticulum. This second route may supplement this pathway. All membrane-localized enzymes are coloured dark green in the image. First, dihydroxyacetone phosphate (or glycerone phosphate) from glycolysis is used by the cytosolic enzyme glycerol-3-phosphate dehydrogenase [NAD(+)] to synthesize sn-glycerol 3-phosphate. Second, the mitochondrial outer membrane enzyme glycerol-3-phosphate acyltransferase esterifies an acyl-group to the sn-1 position of sn-glycerol 3-phosphate to form 1-acyl-sn-glycerol 3-phosphate (lysophosphatidic acid or LPA). Third, the enzyme 1-acyl-sn-glycerol-3-phosphate acyltransferase converts LPA into phosphatidic acid (PA or 1,2-diacyl-sn-glycerol 3-phosphate) by esterifying an acyl-group to the sn-2 position of the glycerol backbone. PA is then transferred to the inner mitochondrial membrane to continue cardiolipin synthesis. Fourth, magnesium-dependent phosphatidate cytidylyltransferase catalyzes the conversion of PA into CDP-diacylglycerol. Fifth, CDP-diacylglycerol--glycerol-3-phosphate 3-phosphatidyltransferase synthesizes phosphatidylglycerophosphate (PGP). Sixth, phosphatidylglycerophosphatase and protein-tyrosine phosphatase dephosphorylates PGP to form phosphatidylglycerol (PG). Last, cardiolipin synthase catalyzes the synthesis of cardiolipin by transferring a phosphatidyl group from a second CDP-diacylglycerol to PG. It requires a divalent metal cation cofactor.

Proteins
Glycerol-3-phosphate dehydrogenase [NAD(+)], cytoplasmic (GPD1, P21695); 1-Acyl-sn-glycerol-3-phosphate acyltransferase epsilon (AGPAT5, Q9NUQ2); Phosphatidate cytidylyltransferase 2 (CDS2, O95674); CDP-diacylglycerol--glycerol-3-phosphate 3-phosphatidyltransferase, mitochondrial (PGS1, Q32NB8); Phosphatidylglycerophosphatase and protein-tyrosine phosphatase 1 (PTPMT1, Q8WUK0); Cardiolipin synthase (CRLS1, Q9UJA2); Glycerol-3-phosphate acyltransferase

Genes in the diagram
GPAM

Metabolites
CDP-DG(18:1(9Z)/18:2(9Z,12Z)); Coenzyme A; Cytidine monophosphate; Cytidine triphosphate; Dihydroxyacetone phosphate; Eicosatrienoyl-CoA; Glycerol 3-phosphate; Hydrogen Ion; LysoPA(16:0/0:0); NAD; NADH; PG(16:0/16:0); Phosphate; Pyrophosphate; Water

Reactions among these elements
1. Dihydroxyacetone phosphate + NADH => Glycerol 3-phosphate + NAD; catalysed by Glycerol-3-phosphate dehydrogenase [NAD(+)], cytoplasmic (GPD1)

References
PMID 16678169, PMID 21173190, PMID 22409430, PMID 18238778, PMID 24549054, PMID 7772607, PMID 14702039, PMID 17974005